Fatty acid biosynthesis (unsaturated) in Homo sapiens
Subsystem of blankName (saracardoso/Metabolic_Models), a genome-scale metabolic model of Homo sapiens. It holds 32 reactions and 15 genes.

reaction | equation | compartment | EC | gene rule | PMID
MAR02305 | H+ + malonyl-CoA + oleoyl-CoA => 3-oxo-11-cis-eicosenoyl-CoA + CO2 + CoA | cytosol | 2.3.1.199 | ELOVL5 or ELOVL1 or ELOVL4 or ELOVL3 or ELOVL7 or ELOVL6 or ELOVL2 | 10970790
MAR02307 | 3-oxo-11-cis-eicosenoyl-CoA + H+ + NADPH => 3(S)-hydroxy-11-cis-eicosenoyl-CoA + NADP+ | cytosol | 1.1.1.330 | HSD17B12 | 10970790
MAR02309 | 3(S)-hydroxy-11-cis-eicosenoyl-CoA => H2O + trans,cis-2,11-eicosadienoyl-CoA | cytosol | 4.2.1.134 | HACD3 or HIGD2A or HACD1 or HACD4 or HACD2 | 10970790
MAR02311 | H+ + NADPH + trans,cis-2,11-eicosadienoyl-CoA => (11Z)-eicosenoyl-CoA + NADP+ | cytosol | 1.3.1.93 | TECR or TECRL | 10970790
MAR02315 | (11Z)-eicosenoyl-CoA + H+ + malonyl-CoA => 3-oxo-13cis-docosenoyl-CoA + CO2 + CoA | cytosol | 2.3.1.199 | ELOVL5 or ELOVL1 or ELOVL4 or ELOVL3 or ELOVL7 or ELOVL6 or ELOVL2 | 10970790
MAR02317 | 3-oxo-13cis-docosenoyl-CoA + H+ + NADPH => 3(S)-hydroxy-13-cis-docosenoyl-CoA + NADP+ | cytosol | 1.1.1.330 | HSD17B12 | 10970790
MAR02319 | 3(S)-hydroxy-13-cis-docosenoyl-CoA => H2O + trans,cis-2,13-docosadienoyl-CoA | cytosol | 4.2.1.134 | HACD3 or HIGD2A or HACD1 or HACD4 or HACD2 | 10970790
MAR02321 | H+ + NADPH + trans,cis-2,13-docosadienoyl-CoA => (13Z)-docosenoyl-CoA + NADP+ | cytosol | 1.3.1.93 | TECR or TECRL | 10970790
MAR02324 | (13Z)-docosenoyl-CoA + H+ + malonyl-CoA => 3-oxo-cis-15-tetracosaenoyl-CoA + CO2 + CoA | cytosol | 2.3.1.199 | ELOVL5 or ELOVL1 or ELOVL4 or ELOVL3 or ELOVL7 or ELOVL6 or ELOVL2 | 10970790
MAR02326 | 3-oxo-cis-15-tetracosaenoyl-CoA + H+ + NADPH => 3(S)-hydroxy-cis-15-tetracosaenoyl-CoA + NADP+ | cytosol | 1.1.1.330 | HSD17B12 | 10970790
MAR02328 | 3(S)-hydroxy-cis-15-tetracosaenoyl-CoA => H2O + trans,cis-2,15-tetracosadienoyl-CoA | cytosol | 4.2.1.134 | HACD3 or HIGD2A or HACD1 or HACD4 or HACD2 | 10970790
MAR02330 | H+ + NADPH + trans,cis-2,15-tetracosadienoyl-CoA => (15Z)-tetracosenoyl-CoA + NADP+ | cytosol | 1.3.1.93 | TECR or TECRL | 10970790
MAR02332 | (15Z)-tetracosenoyl-CoA + H+ + malonyl-CoA => 3-oxo-hexacosenoyl-CoA + CO2 + CoA | cytosol | 2.3.1.199 | ELOVL5 or ELOVL1 or ELOVL4 or ELOVL3 or ELOVL7 or ELOVL6 or ELOVL2 | 10970790
MAR02334 | 3-oxo-hexacosenoyl-CoA + H+ + NADPH => 3(S)-hydroxy-hexacosenoyl-CoA + NADP+ | cytosol | 1.1.1.330 | HSD17B12 | 10970790
MAR02336 | 3(S)-hydroxy-hexacosenoyl-CoA => H2O + trans,cis-2,17-hexacosadienoyl-CoA | cytosol | 4.2.1.134 | HACD3 or HIGD2A or HACD1 or HACD4 or HACD2 | 10970790
MAR02338 | H+ + NADPH + trans,cis-2,17-hexacosadienoyl-CoA => hexacosenoyl-CoA + NADP+ | cytosol | 1.3.1.93 | TECR or TECRL | 10970790
MAR02342 | cis-vaccenoyl-CoA + H+ + malonyl-CoA => 3-oxo-13-cis-eicosenoyl-CoA + CO2 + CoA | cytosol | 2.3.1.199 | ELOVL5 or ELOVL1 or ELOVL4 or ELOVL3 or ELOVL7 or ELOVL6 or ELOVL2 | 10970790
MAR02343 | 3-oxo-13-cis-eicosenoyl-CoA + H+ + NADPH => 3(S)-hydroxy-13-cis-eicosenoyl-CoA + NADP+ | cytosol | 1.1.1.330 | HSD17B12 | 10970790
MAR02344 | 3(S)-hydroxy-13-cis-eicosenoyl-CoA => H2O + trans,cis-2,13-eicosadienoyl-CoA | cytosol | 4.2.1.134 | HACD3 or HIGD2A or HACD1 or HACD4 or HACD2 | 10970790
MAR02345 | H+ + NADPH + trans,cis-2,13-eicosadienoyl-CoA => (13Z)-eicosenoyl-CoA + NADP+ | cytosol | 1.3.1.93 | TECR or TECRL | 10970790
MAR02347 | (7Z)-octadecenoyl-CoA + H+ + malonyl-CoA => 3-oxo-9-cis-eicosenoyl-CoA + CO2 + CoA | cytosol | 2.3.1.199 | ELOVL5 or ELOVL1 or ELOVL4 or ELOVL3 or ELOVL7 or ELOVL6 or ELOVL2 | 10970790
MAR02348 | 3-oxo-9-cis-eicosenoyl-CoA + H+ + NADPH => 3(S)-hydroxy-9-cis-eicosenoyl-CoA + NADP+ | cytosol | 1.1.1.330 | HSD17B12 | 10970790
MAR02349 | 3(S)-hydroxy-9-cis-eicosenoyl-CoA => H2O + trans,cis-2,9-eicosadienoyl-CoA | cytosol | 4.2.1.134 | HACD3 or HIGD2A or HACD1 or HACD4 or HACD2 | 10970790
MAR02350 | H+ + NADPH + trans,cis-2,9-eicosadienoyl-CoA => 9-eicosenoyl-CoA + NADP+ | cytosol | 1.3.1.93 | TECR or TECRL | 10970790
MAR02353 | 9-eicosenoyl-CoA + H+ + malonyl-CoA => 3-oxo-11cis-docosenoyl-CoA + CO2 + CoA | cytosol | 2.3.1.199 | ELOVL5 or ELOVL1 or ELOVL4 or ELOVL3 or ELOVL7 or ELOVL6 or ELOVL2 | 10970790
MAR02354 | 3-oxo-11cis-docosenoyl-CoA + H+ + NADPH => 3(S)-hydroxy-11-cis-docosenoyl-CoA + NADP+ | cytosol | 1.1.1.330 | HSD17B12 | 10970790
MAR02355 | 3(S)-hydroxy-11-cis-docosenoyl-CoA => H2O + trans,cis-2,11-docosadienoyl-CoA | cytosol | 4.2.1.134 | HACD3 or HIGD2A or HACD1 or HACD4 or HACD2 | 10970790
MAR02356 | H+ + NADPH + trans,cis-2,11-docosadienoyl-CoA => (11Z)-docosenoyl-CoA + NADP+ | cytosol | 1.3.1.93 | TECR or TECRL | 10970790
MAR02361 | (6Z,9Z)-octadecadienoyl-CoA + H+ + malonyl-CoA => 3-oxo-eicosadienoyl-CoA + CO2 + CoA | cytosol | 2.3.1.199 | ELOVL5 or ELOVL1 or ELOVL4 or ELOVL3 or ELOVL7 or ELOVL6 or ELOVL2 | 10970790
MAR02362 | 3-oxo-eicosadienoyl-CoA + H+ + NADPH => 3(S)-hydroxy-3-oxo-eicosadienoyl-CoA + NADP+ | cytosol | 1.1.1.330 | HSD17B12 | 10970790
MAR02363 | 3(S)-hydroxy-3-oxo-eicosadienoyl-CoA => H2O + trans,cis-2,8,11-eicosatrienoyl-CoA | cytosol | 4.2.1.134 | HACD3 or HIGD2A or HACD1 or HACD4 or HACD2 | 10970790
MAR02364 | H+ + NADPH + trans,cis-2,8,11-eicosatrienoyl-CoA => (8Z,11Z)-eicosadienoyl-CoA + NADP+ | cytosol | 1.3.1.93 | TECR or TECRL | 10970790

Genes: ELOVL5, ELOVL1, ELOVL4, ELOVL3, ELOVL7, ELOVL6, ELOVL2, HSD17B12, HACD3, HIGD2A, HACD1, HACD4, HACD2, TECR, TECRL